Mada106 (Talon-Jost/SynCom): alkane biosynthesis II
Organism: an organism or community that the file does not name
33 reactions and 4 genes.

reaction | equation | compartment | EC | gene rule | PMID
rxn00873_c0: Butanoate:CoA ligase (AMP-forming) | ATP + CoA + Butyrate → PPi + H+ + AMP + Butyryl-CoA | cytosol | 6.2.1.3 | gnl_DSMZ_unitig_0_quiver_consensus_1199479_1197977 or gnl_DSMZ_unitig_0_quiver_consensus_1282971_1281625 or gnl_DSMZ_unitig_0_quiver_consensus_502272_503708 or gnl_DSMZ_unitig_0_quiver_consensus_905766_904294 | -
rxn00947_c0: Palmitate:CoA ligase (AMP-forming) | ATP + CoA + Palmitate → PPi + H+ + AMP + Palmitoyl-CoA | cytosol | 6.2.1.3 | gnl_DSMZ_unitig_0_quiver_consensus_1199479_1197977 or gnl_DSMZ_unitig_0_quiver_consensus_1282971_1281625 or gnl_DSMZ_unitig_0_quiver_consensus_502272_503708 or gnl_DSMZ_unitig_0_quiver_consensus_905766_904294 | -
rxn05247_c0: FACOAL140(ISO) | ATP + CoA + fa1 → PPi + AMP + fa1coa | cytosol | 6.2.1.3 | gnl_DSMZ_unitig_0_quiver_consensus_1199479_1197977 or gnl_DSMZ_unitig_0_quiver_consensus_1282971_1281625 or gnl_DSMZ_unitig_0_quiver_consensus_502272_503708 or gnl_DSMZ_unitig_0_quiver_consensus_905766_904294 | -
rxn05248_c0: FACOAL150(anteiso) | ATP + CoA + fa4 → PPi + AMP + fa4coa | cytosol | 6.2.1.3 | gnl_DSMZ_unitig_0_quiver_consensus_1199479_1197977 or gnl_DSMZ_unitig_0_quiver_consensus_1282971_1281625 or gnl_DSMZ_unitig_0_quiver_consensus_502272_503708 or gnl_DSMZ_unitig_0_quiver_consensus_905766_904294 | -
rxn05249_c0: FACOAL150(ISO) | ATP + CoA + fa3 → PPi + AMP + fa3coa | cytosol | 6.2.1.3 | gnl_DSMZ_unitig_0_quiver_consensus_1199479_1197977 or gnl_DSMZ_unitig_0_quiver_consensus_1282971_1281625 or gnl_DSMZ_unitig_0_quiver_consensus_502272_503708 or gnl_DSMZ_unitig_0_quiver_consensus_905766_904294 | -
rxn05250_c0: FACOAL160(ISO) | ATP + CoA + fa6 → PPi + AMP + fa6coa | cytosol | 6.2.1.3 | gnl_DSMZ_unitig_0_quiver_consensus_1199479_1197977 or gnl_DSMZ_unitig_0_quiver_consensus_1282971_1281625 or gnl_DSMZ_unitig_0_quiver_consensus_502272_503708 or gnl_DSMZ_unitig_0_quiver_consensus_905766_904294 | -
rxn05251_c0: FACOAL170(anteiso) | ATP + CoA + fa12 → PPi + AMP + fa12coa | cytosol | 6.2.1.3 | gnl_DSMZ_unitig_0_quiver_consensus_1199479_1197977 or gnl_DSMZ_unitig_0_quiver_consensus_1282971_1281625 or gnl_DSMZ_unitig_0_quiver_consensus_502272_503708 or gnl_DSMZ_unitig_0_quiver_consensus_905766_904294 | -
rxn05252_c0: FACOAL170(ISO) | ATP + CoA + fa11 → PPi + AMP + fa11coa | cytosol | 6.2.1.3 | gnl_DSMZ_unitig_0_quiver_consensus_1199479_1197977 or gnl_DSMZ_unitig_0_quiver_consensus_1282971_1281625 or gnl_DSMZ_unitig_0_quiver_consensus_502272_503708 or gnl_DSMZ_unitig_0_quiver_consensus_905766_904294 | -
rxn05736_c0: acyl-coenzyme A ligase | ATP + CoA + Myristic acid → PPi + H+ + AMP + Myristoyl-CoA | cytosol | 6.2.1.3 | gnl_DSMZ_unitig_0_quiver_consensus_1199479_1197977 or gnl_DSMZ_unitig_0_quiver_consensus_1282971_1281625 or gnl_DSMZ_unitig_0_quiver_consensus_502272_503708 or gnl_DSMZ_unitig_0_quiver_consensus_905766_904294 | -
rxn08448_c0: fatty-acid-CoA ligase (decanoate transport via vectoral Co-A coupling) | ATP [cytosol] + CoA [cytosol] + H+ [extracellular space] + Decanoate [extracellular space] → PPi [cytosol] + 2 H+ [cytosol] + AMP [cytosol] + Decanoyl-CoA [cytosol] | several | 6.2.1.3 | gnl_DSMZ_unitig_0_quiver_consensus_1199479_1197977 or gnl_DSMZ_unitig_0_quiver_consensus_1282971_1281625 or gnl_DSMZ_unitig_0_quiver_consensus_502272_503708 or gnl_DSMZ_unitig_0_quiver_consensus_905766_904294 | -
rxn08449_c0: fatty-acid-CoA ligase (dodecanoate transport via vectoral Co-A coupling) | ATP [cytosol] + CoA [cytosol] + H+ [extracellular space] + ddca [extracellular space] → PPi [cytosol] + 2 H+ [cytosol] + AMP [cytosol] + Lauroyl-CoA [cytosol] | several | 6.2.1.3 | gnl_DSMZ_unitig_0_quiver_consensus_1199479_1197977 or gnl_DSMZ_unitig_0_quiver_consensus_1282971_1281625 or gnl_DSMZ_unitig_0_quiver_consensus_502272_503708 or gnl_DSMZ_unitig_0_quiver_consensus_905766_904294 | -
rxn08450_c0: fatty-acid-CoA ligase (tetradecanoate transport via vectoral Co-A coupling) | ATP [cytosol] + CoA [cytosol] + H+ [extracellular space] + Myristic acid [extracellular space] → PPi [cytosol] + 2 H+ [cytosol] + AMP [cytosol] + Myristoyl-CoA [cytosol] | several | 6.2.1.3 | gnl_DSMZ_unitig_0_quiver_consensus_1199479_1197977 or gnl_DSMZ_unitig_0_quiver_consensus_1282971_1281625 or gnl_DSMZ_unitig_0_quiver_consensus_502272_503708 or gnl_DSMZ_unitig_0_quiver_consensus_905766_904294 | -
rxn08451_c0: fatty-acid-CoA ligase (tetradecenoate transport via vectoral Co-A coupling) | ATP [cytosol] + CoA [cytosol] + H+ [extracellular space] + tetradecenoate [extracellular space] → PPi [cytosol] + H+ [cytosol] + AMP [cytosol] + Tetradecenoyl-CoA [cytosol] | several | 6.2.1.3 | gnl_DSMZ_unitig_0_quiver_consensus_1199479_1197977 or gnl_DSMZ_unitig_0_quiver_consensus_1282971_1281625 or gnl_DSMZ_unitig_0_quiver_consensus_502272_503708 or gnl_DSMZ_unitig_0_quiver_consensus_905766_904294 | -
rxn08452_c0: fatty-acid-CoA ligase (hexadecanoate transport via vectoral Co-A coupling) | ATP [cytosol] + CoA [cytosol] + H+ [extracellular space] + Palmitate [extracellular space] → PPi [cytosol] + 2 H+ [cytosol] + AMP [cytosol] + Palmitoyl-CoA [cytosol] | several | 6.2.1.3 | gnl_DSMZ_unitig_0_quiver_consensus_1199479_1197977 or gnl_DSMZ_unitig_0_quiver_consensus_1282971_1281625 or gnl_DSMZ_unitig_0_quiver_consensus_502272_503708 or gnl_DSMZ_unitig_0_quiver_consensus_905766_904294 | -
rxn08453_c0: fatty-acid-CoA ligase (hexadecenoate transport via vectoral Co-A coupling) | ATP [cytosol] + CoA [cytosol] + H+ [extracellular space] + hexadecenoate [extracellular space] → PPi [cytosol] + H+ [cytosol] + AMP [cytosol] + Hexadecenoyl-CoA [cytosol] | several | 6.2.1.3 | gnl_DSMZ_unitig_0_quiver_consensus_1199479_1197977 or gnl_DSMZ_unitig_0_quiver_consensus_1282971_1281625 or gnl_DSMZ_unitig_0_quiver_consensus_502272_503708 or gnl_DSMZ_unitig_0_quiver_consensus_905766_904294 | -
rxn08454_c0: fatty-acid-CoA ligase (octadecanoate transport via vectoral Co-A coupling) | ATP [cytosol] + CoA [cytosol] + H+ [extracellular space] + ocdca [extracellular space] → PPi [cytosol] + 2 H+ [cytosol] + AMP [cytosol] + strcoa [cytosol] | several | 6.2.1.3 | gnl_DSMZ_unitig_0_quiver_consensus_1199479_1197977 or gnl_DSMZ_unitig_0_quiver_consensus_1282971_1281625 or gnl_DSMZ_unitig_0_quiver_consensus_502272_503708 or gnl_DSMZ_unitig_0_quiver_consensus_905766_904294 | -
rxn08455_c0: fatty-acid-CoA ligase (octadecenoate transport via vectoral Co-A coupling) | ATP [cytosol] + CoA [cytosol] + H+ [extracellular space] + octadecenoate [extracellular space] → PPi [cytosol] + H+ [cytosol] + AMP [cytosol] + Octadecenoyl-CoA [cytosol] | several | 6.2.1.3 | gnl_DSMZ_unitig_0_quiver_consensus_1199479_1197977 or gnl_DSMZ_unitig_0_quiver_consensus_1282971_1281625 or gnl_DSMZ_unitig_0_quiver_consensus_502272_503708 or gnl_DSMZ_unitig_0_quiver_consensus_905766_904294 | -
rxn08456_c0: fatty-acid-CoA ligase (hexanoate transport via vectoral Co-A coupling) | ATP [cytosol] + CoA [cytosol] + H+ [extracellular space] + Hexanoate [extracellular space] → PPi [cytosol] + 2 H+ [cytosol] + AMP [cytosol] + Hexanoyl-CoA [cytosol] | several | 6.2.1.3 | gnl_DSMZ_unitig_0_quiver_consensus_1199479_1197977 or gnl_DSMZ_unitig_0_quiver_consensus_1282971_1281625 or gnl_DSMZ_unitig_0_quiver_consensus_502272_503708 or gnl_DSMZ_unitig_0_quiver_consensus_905766_904294 | -
rxn08457_c0: fatty-acid-CoA ligase (octanoate transport via vectoral Co-A coupling) | ATP [cytosol] + CoA [cytosol] + H+ [extracellular space] + octanoate [extracellular space] → PPi [cytosol] + 2 H+ [cytosol] + AMP [cytosol] + Octanoyl-CoA [cytosol] | several | 6.2.1.3 | gnl_DSMZ_unitig_0_quiver_consensus_1199479_1197977 or gnl_DSMZ_unitig_0_quiver_consensus_1282971_1281625 or gnl_DSMZ_unitig_0_quiver_consensus_502272_503708 or gnl_DSMZ_unitig_0_quiver_consensus_905766_904294 | -
rxn09444_c0: octanoyl-CoA ligase | ATP + CoA + octanoate → PPi + H+ + AMP + Octanoyl-CoA | cytosol | 6.2.1.3 | gnl_DSMZ_unitig_0_quiver_consensus_1199479_1197977 or gnl_DSMZ_unitig_0_quiver_consensus_1282971_1281625 or gnl_DSMZ_unitig_0_quiver_consensus_502272_503708 or gnl_DSMZ_unitig_0_quiver_consensus_905766_904294 | -
rxn09447_c0: fatty-acid--CoA ligase (octadecynoate) | ATP + CoA + octadecynoate → PPi + AMP + Octadecynoyl-CoA | cytosol | 6.2.1.3 | gnl_DSMZ_unitig_0_quiver_consensus_1199479_1197977 or gnl_DSMZ_unitig_0_quiver_consensus_1282971_1281625 or gnl_DSMZ_unitig_0_quiver_consensus_502272_503708 or gnl_DSMZ_unitig_0_quiver_consensus_905766_904294 | -
rxn09449_c0: acyl-coenzyme A ligase | ATP + CoA + ocdca → PPi + H+ + AMP + strcoa | cytosol | 6.2.1.3 | gnl_DSMZ_unitig_0_quiver_consensus_1199479_1197977 or gnl_DSMZ_unitig_0_quiver_consensus_1282971_1281625 or gnl_DSMZ_unitig_0_quiver_consensus_502272_503708 or gnl_DSMZ_unitig_0_quiver_consensus_905766_904294 | -
rxn09452_c0: acyl-coenzyme A ligase | ATP + CoA + ddca → PPi + H+ + AMP + Lauroyl-CoA | cytosol | 6.2.1.3 | gnl_DSMZ_unitig_0_quiver_consensus_1199479_1197977 or gnl_DSMZ_unitig_0_quiver_consensus_1282971_1281625 or gnl_DSMZ_unitig_0_quiver_consensus_502272_503708 or gnl_DSMZ_unitig_0_quiver_consensus_905766_904294 | -
rxn09453_c0: fatty-acid--CoA ligase (decanoate), peroxisomal | ATP + CoA + Decanoate → PPi + H+ + AMP + Decanoyl-CoA | cytosol | 6.2.1.3 | gnl_DSMZ_unitig_0_quiver_consensus_1199479_1197977 or gnl_DSMZ_unitig_0_quiver_consensus_1282971_1281625 or gnl_DSMZ_unitig_0_quiver_consensus_502272_503708 or gnl_DSMZ_unitig_0_quiver_consensus_905766_904294 | -
rxn10019_c0: fatty-acid--CoA ligase (Iso-C16:1) | ATP + CoA + Fatty acid (Iso-C16:1) ⇌ PPi + H+ + AMP + Iso-C16:1 CoA | cytosol | 6.2.1.3 | gnl_DSMZ_unitig_0_quiver_consensus_1199479_1197977 or gnl_DSMZ_unitig_0_quiver_consensus_1282971_1281625 or gnl_DSMZ_unitig_0_quiver_consensus_502272_503708 or gnl_DSMZ_unitig_0_quiver_consensus_905766_904294 | -
rxn10020_c0: fatty-acid--CoA ligase (anteiso-C17:1) | ATP + CoA + Fatty acid (Anteiso-C17:1) ⇌ PPi + H+ + AMP + Anteiso-C17:1 CoA | cytosol | 6.2.1.3 | gnl_DSMZ_unitig_0_quiver_consensus_1199479_1197977 or gnl_DSMZ_unitig_0_quiver_consensus_1282971_1281625 or gnl_DSMZ_unitig_0_quiver_consensus_502272_503708 or gnl_DSMZ_unitig_0_quiver_consensus_905766_904294 | -
rxn10021_c0: fatty-acid--CoA ligase (Iso-C17:1) | ATP + CoA + Fatty acid (Iso-C17:1) ⇌ PPi + H+ + AMP + Iso-C17:1 CoA | cytosol | 6.2.1.3 | gnl_DSMZ_unitig_0_quiver_consensus_1199479_1197977 or gnl_DSMZ_unitig_0_quiver_consensus_1282971_1281625 or gnl_DSMZ_unitig_0_quiver_consensus_502272_503708 or gnl_DSMZ_unitig_0_quiver_consensus_905766_904294 | -
rxn10404_c0: fatty-acid--CoA ligase (Iso-C14:0) | ATP + CoA + fa1 → PPi + AMP + Iso-C14:0 CoA | cytosol | 6.2.1.3 | gnl_DSMZ_unitig_0_quiver_consensus_1199479_1197977 or gnl_DSMZ_unitig_0_quiver_consensus_1282971_1281625 or gnl_DSMZ_unitig_0_quiver_consensus_502272_503708 or gnl_DSMZ_unitig_0_quiver_consensus_905766_904294 | -
rxn10405_c0: fatty-acid--CoA ligase (anteiso-C15:0) | ATP + CoA + fa4 → PPi + AMP + Anteiso-C15:0 CoA | cytosol | 6.2.1.3 | gnl_DSMZ_unitig_0_quiver_consensus_1199479_1197977 or gnl_DSMZ_unitig_0_quiver_consensus_1282971_1281625 or gnl_DSMZ_unitig_0_quiver_consensus_502272_503708 or gnl_DSMZ_unitig_0_quiver_consensus_905766_904294 | -
rxn10406_c0: fatty-acid--CoA ligase (Iso-C15:0) | ATP + CoA + fa3 → PPi + AMP + Iso-C15:0 CoA | cytosol | 6.2.1.3 | gnl_DSMZ_unitig_0_quiver_consensus_1199479_1197977 or gnl_DSMZ_unitig_0_quiver_consensus_1282971_1281625 or gnl_DSMZ_unitig_0_quiver_consensus_502272_503708 or gnl_DSMZ_unitig_0_quiver_consensus_905766_904294 | -
rxn10407_c0: fatty-acid--CoA ligase (Iso-C16:0) | ATP + CoA + fa6 → PPi + AMP + Iso-C16:0 CoA | cytosol | 6.2.1.3 | gnl_DSMZ_unitig_0_quiver_consensus_1199479_1197977 or gnl_DSMZ_unitig_0_quiver_consensus_1282971_1281625 or gnl_DSMZ_unitig_0_quiver_consensus_502272_503708 or gnl_DSMZ_unitig_0_quiver_consensus_905766_904294 | -
rxn10409_c0: fatty-acid--CoA ligase (Iso-C17:0) | ATP + CoA + fa11 → PPi + AMP + Iso-C17:0 CoA | cytosol | 6.2.1.3 | gnl_DSMZ_unitig_0_quiver_consensus_1199479_1197977 or gnl_DSMZ_unitig_0_quiver_consensus_1282971_1281625 or gnl_DSMZ_unitig_0_quiver_consensus_502272_503708 or gnl_DSMZ_unitig_0_quiver_consensus_905766_904294 | -
rxn12282_c0: acyl coa transferase (c18:1(c9)) | ATP + CoA + Oleate → PPi + H+ + AMP + cis-octadec-9-enoyl-coa | cytosol | 6.2.1.3 | gnl_DSMZ_unitig_0_quiver_consensus_1199479_1197977 or gnl_DSMZ_unitig_0_quiver_consensus_1282971_1281625 or gnl_DSMZ_unitig_0_quiver_consensus_502272_503708 or gnl_DSMZ_unitig_0_quiver_consensus_905766_904294 | -